E3R11 (sirno/niche_expansion_data): Methylglyoxal Metabolism
Organism: an organism or community that the file does not name
4 reactions and 5 genes.
The model file names no subsystems; reactions are grouped by the subsystem or pathway that their identifiers have in BiGG, VMH, KEGG or MetaCyc, so a group may be only a fragment of its pathway.

1. Methylglyoxal synthase (MGSA), EC 4.2.3.3
   Dihydroxyacetone phosphate → Methylglyoxal + Phosphate  (cytosol)
   Genes: SEED_fig_6666666_304704_peg_2117 (can also be spontaneous)

2. Aldose reductase (methylglyoxal) (ALR2), EC 1.1.1.-
   H+ + Methylglyoxal + NADPH → Acetol + NADP+  (cytosol)
   Genes: SEED_fig_6666666_304704_peg_2488

3. Lactoylglutathione lyase (LGTHL), EC 4.4.1.5
   Reduced glutathione + Methylglyoxal → (R)-S-Lactoylglutathione  (cytosol)
   Genes: SEED_fig_6666666_304704_peg_3534

4. Hydroxyacylglutathione hydrolase (GLYOX), EC 3.1.2.6
   H2O + (R)-S-Lactoylglutathione → Reduced glutathione + H+ + D-Lactate  (cytosol)
   Genes: SEED_fig_6666666_304704_peg_3151 or SEED_fig_6666666_304704_peg_511

Genes: SEED_fig_6666666_304704_peg_2488, SEED_fig_6666666_304704_peg_3151, SEED_fig_6666666_304704_peg_511, SEED_fig_6666666_304704_peg_3534, SEED_fig_6666666_304704_peg_2117